One subsystem of universe_gramneg (cdanielmachado/carveme), a genome-scale metabolic model of an organism or community that the file does not name: 39 reactions.
The model file names no subsystems; reactions are grouped by the subsystem or pathway that their identifiers have in BiGG, VMH, KEGG or MetaCyc, so a group may be only a fragment of its pathway.

1. 2;3-diketo-5-methylthiopentyl-1-phosphate enolase, EC 3.1.3.77, 5.3.2.5
   2,3-diketo-5-methylthio-1-phosphopentane <=> 2-Hydroxy-3-keto-5-methylthiopentenyl-1-phosphate  (cytosol)

2. 2-hydroxy-3-keto-5-methylthiopentenyl-1-phosphate phosphatase, EC 3.1.3.77, 3.1.3.87
   H2O + 2-Hydroxy-3-keto-5-methylthiopentenyl-1-phosphate <=> 1,2-Dihydroxy-5-(methylthio)pent-1-en-3-one + Phosphate  (cytosol)

3. Acireductone dioxygenase, EC 1.13.11.54
   1,2-Dihydroxy-5-(methylthio)pent-1-en-3-one + O2 => 4-Methylthio-2-oxobutanoate + Formate + H+  (cytosol)

4. Methionine transaminase, EC 2.6.1.5, 2.6.1.57
   4-Methylthio-2-oxobutanoate + L-Glutamate <=> 2-Oxoglutarate + H+ + L-Methionine  (cytosol)

5. Methionine adenosyltransferase, EC 2.5.1.6
   ATP + H2O + L-Methionine => S-Adenosyl-L-methionine + Phosphate + Diphosphate  (cytosol)

6. Cytosine 5 methyltransferase, EC 2.1.1.37
   S-Adenosyl-L-methionine + Cytosine <=> 5-Methylcytosine + S-Adenosyl-L-homocysteine + H+  (cytosol)

7. S-adenosylhomocysteine nucleosidase, EC 3.2.2.9
   S-Adenosyl-L-homocysteine + H2O => Adenine + S-Ribosyl-L-homocysteine  (cytosol)

8. S-ribosylhomocysteine cleavage enzyme, EC 4.4.1.21
   S-Ribosyl-L-homocysteine => 4,5-dihydroxy-2,3-pentanedione + L-Homocysteine  (cytosol)

9. Autoinducer-2 kinase
   ATP + 4,5-dihydroxy-2,3-pentanedione => ADP + (4S)-4-hydroxy-5-phosphonooxypentane-2,3-dione + H+  (cytosol)

10. Phospho-AI-2 isomerase
   (4S)-4-hydroxy-5-phosphonooxypentane-2,3-dione => 3-hydroxy-5-phosphonooxypentane-2,4-dione  (cytosol)

11. 3-hydroxy-2,4-pentadione 5-phosphate thiolase
   Coenzyme A + 3-hydroxy-5-phosphonooxypentane-2,4-dione => Acetyl-CoA + Dihydroxyacetone phosphate  (cytosol)

12. Homoserine O trans acetylase, EC 2.3.1.31
   Acetyl-CoA + L-Homoserine => O Acetyl L homoserine + Coenzyme A  (cytosol)

13. O acetylhomoserine  thiol  lyase, EC 2.5.1.49
   O Acetyl L homoserine + Methanethiol => Acetate + H+ + L-Methionine  (cytosol)

14. HCYSS2
   Acetate + H+ + L-Homocysteine + Sulfite + Oxidized thioredoxin => O Acetyl L homoserine + Reduced thioredoxin + Thiosulfate  (cytosol)

15. O acetylhomoserine  thiol  lyase, EC 2.5.1.49
   O Acetyl L homoserine + Hydrogen sulfide => Acetate + H+ + L-Homocysteine  (cytosol)

16. Metb1 (rev), EC 2.5.1.48
   O Acetyl L homoserine + L-Cysteine <=> Acetate + L-Cystathionine + H+  (cytosol)

17. Cystathionine g lyase, EC 4.4.1.1
   L-Cystathionine + H2O => 2-Oxobutanoate + L-Cysteine + Ammonium  (cytosol)

18. O-succinylhomoserine lyase (L-cysteine), EC 2.5.1.48
   L-Cysteine + O-Succinyl-L-homoserine => L-Cystathionine + H+ + Succinate  (cytosol)

19. Cystathionine b-lyase, EC 4.4.1.8
   L-Cystathionine + H2O => L-Homocysteine + Ammonium + Pyruvate  (cytosol)

20. Adenosylhomocysteinase, EC 3.3.1.1
   S-Adenosyl-L-homocysteine + H2O <=> Adenosine + L-Homocysteine  (cytosol)

21. Cystathionine beta synthase, EC 4.2.1.22
   L-Homocysteine + L-Serine => L-Cystathionine + H2O  (cytosol)

22. Homocysteine S-methyltransferase, EC 2.1.1.10
   S-Adenosyl-L-methionine + L-Homocysteine => S-Adenosyl-L-homocysteine + H+ + L-Methionine  (cytosol)

23. Methionine g lyase, EC 4.4.1.11
   H2O + L-Methionine => 2-Oxobutanoate + Methanethiol + Ammonium  (cytosol)

24. Methionine oxidation (spontaneous)
   Hydrogen peroxide + L-Methionine => H2O + L-Methionine Sulfoxide  (cytosol)

25. L-methionine-S-oxide reductase, EC 1.8.4.13, 1.8.4.14
   L-Methionine Sulfoxide + Reduced thioredoxin => H2O + L-Methionine + Oxidized thioredoxin  (cytosol)

26. Methionine oxidation 2 (spontaneous)
   Hydrogen peroxide + L-Methionine => H2O + L-methionine-R-sulfoxide  (cytosol)

27. L-methionine-R-sulfoxide reductase, EC 1.8.4.14
   L-methionine-R-sulfoxide + Reduced thioredoxin => H2O + L-Methionine + Oxidized thioredoxin  (cytosol)

28. MS_1
   L-Homocysteine + 5 Methyltetrahydropteroyltri L glutamate C25H36N8O12 <=> Tetrahydropteroyltri L glutamate C24H34N8O12 + L-Methionine  (cytosol)

29. Homocysteine Methyltransferase, EC 2.1.1.10
   L-Homocysteine + S-Methyl-L-methionine => H+ + 2 L-Methionine  (cytosol)

30. Methionine synthase, EC 2.1.1.13
   5-Methyltetrahydrofolate + L-Homocysteine => H+ + L-Methionine + 5,6,7,8-Tetrahydrofolate  (cytosol)

31. 5 methyltetrahydropteroyltriglutamate homocysteine S methyltransferase, EC 2.1.1.14
   L-Homocysteine + 5 Methyltetrahydropteroyltri L glutamate C25H36N8O12 => Tetrahydropteroyltri L glutamate C24H34N8O12 + L-Methionine  (cytosol)

32. O succinylhomoserine lyase  H2S, EC 2.5.1.-, 2.5.1.48
   Hydrogen sulfide + O-Succinyl-L-homoserine <=> L-Homocysteine + Succinate + H+  (cytosol)

33. O-succinylhomoserine lyase (H2S), EC 2.5.1.-, 2.5.1.48
   Hydrogen sulfide + O-Succinyl-L-homoserine <=> H+ + L-Homocysteine + Succinate  (cytosol)

34. 4,5-dihydroxy-2,3-pentanedione cyclization (spontaneous)
   4,5-dihydroxy-2,3-pentanedione => H2O + 4-hydroxy-5-methyl-3(2H)-furanone  (cytosol)

35. 4,5-dihydroxy-2,3-pentanedione cyclization (spontaneous)
   4,5-dihydroxy-2,3-pentanedione => (2R,4S)-2-methyl-2,4-dihydroxydihydrofuran-3-one  (cytosol)

36. (2R,4S)-2-methyl-2,3,3,4-tetrahydroxytetrahydrofuran synthesis (spontaneous)
   H2O + (2R,4S)-2-methyl-2,4-dihydroxydihydrofuran-3-one => (2R,4S)-2-methyl-2,3,3,4-tetrahydroxytetrahydrofuran  (cytosol)

37. 1 2 dihydroxy 3 keto 5 methylthiopentene dioxygenase  2 keto 4 methylthiobutyrate
   1 2 dihydroxy 3 keto 5 methylthiopentene + O2 => 2-keto-4-methylthiobutyrate + Formate  (cytosol)

38. Homoserine O-succinyltransferase, EC 2.3.1.46
   L-Homoserine + Succinyl-CoA => Coenzyme A + O-Succinyl-L-homoserine  (cytosol)

39. O succinylhomoserine lyase  elimination   reversible, EC 2.5.1.48, 4.2.99.9
   H2O + O-Succinyl-L-homoserine => 2-Oxobutanoate + H+ + Ammonium + Succinate  (cytosol)

Subsystem: Methionine Metabolism